Pathway: Pinene, camphor and geraniol degradation - Sporosarcina sp. Te-1
KEGG pathway spoo00907
Organism: Sporosarcina sp. Te-1 (Prokaryotes > Bacteria > Bacilli > Sporosarcina)
Genes are placed on KEGG's reference pathway by orthology. The organism may not use every step.
Class: Metabolism > Metabolism of terpenoids and polyketides

Reactions:
  3-Hydroxy-3-(4-methylpent-3-en-1-yl)glutaryl-CoA => 7-Methyl-3-oxo-6-octenoyl-CoA. 3-Hydroxy-3-(4-methylpent-3-en-1-yl)glutaryl-CoA <=> 7-Methyl-3-oxo-6-octenoyl-CoA + Acetate (R08090, EC 4.1.3.4). Catalysed by hydroxymethylglutaryl-CoA lyase: J3U78_05295, J3U78_19775.
  7-Methyl-3-oxo-6-octenoyl-CoA => 5-Methylhex-4-enoyl-CoA. 7-Methyl-3-oxo-6-octenoyl-CoA + CoA <=> 5-Methylhex-4-enoyl-CoA + Acetyl-CoA (R08091, EC 2.3.1.16). Catalysed by acetyl-CoA acyltransferase: J3U78_08230, J3U78_16945.
  5-Methyl-3-oxo-4-hexenoyl-CoA => 3-Methylcrotonyl-CoA. 5-Methyl-3-oxo-4-hexenoyl-CoA + CoA <=> 3-Methylcrotonyl-CoA + Acetyl-CoA (R08095, EC 2.3.1.16). Catalysed by acetyl-CoA acyltransferase: J3U78_08230, J3U78_16945.
